91892.16 (emmamglass/PATHGENN): Glycolysis / Gluconeogenesis
Organism: Legionella pneumophila subsp. fraseri
26 reactions and 38 genes.
The model file names no subsystems; reactions are grouped by the subsystem or pathway that their identifiers have in BiGG, VMH, KEGG or MetaCyc, so a group may be only a fragment of its pathway.
Identifiers like lpc:LPC_2845 are KEGG genes, often of other species, which seem to stand in for this genome's matching genes.

1. 2-Phospho-D-glycerate 2,3-phosphomutase (rxn35234_c), EC 5.4.2.1, 5.4.2.11, 5.4.2.12
   3-Phosphoglycerate <=> 2-Phospho-D-glycerate  (cytosol)
   Genes: lpc:LPC_2845

2. 14-3-2-protein (rxn37953_c), EC 4.2.1.11
   2-Phospho-D-glycerate <=> H2O + Phosphoenolpyruvate  (cytosol)
   Genes: lpf:lpl2015

3. Gtp:Oxaloacetate Carboxy-Lyase (Adding Gtp;Phosphoenolpyruvate-Forming) (rxn00305_c), EC 4.1.1.32
   Oxaloacetate + GTP <=> CO2 + GDP + Phosphoenolpyruvate  (cytosol)
   Genes: tbm:BK010_04020

4. ATP:pyruvate 2-O-phosphotransferase (rxn35242_c), EC 2.7.1.40
   ADP + Phosphoenolpyruvate + H+ <=> ATP + Pyruvate  (cytosol)
   Genes: lpf:lpl0136

5. pyruvate dehydrogenase E1 component alpha subunit (rxn31361_c), EC 1.2.4.1, 2.2.1.6, 4.1.1.1
   Pyruvate + TPP + H+ => 2-Hydroxyethyl-ThPP + CO2  (cytosol)
   Genes: lpc:LPC_0980 or lpn:lpg1559 or lpn:lpg1155 or rub:GBA63_11955 or lpn:lpg1504

6. 2-(alpha-Hydroxyethyl)thiamine diphosphate:lipoamide (rxn34254_c), EC 1.2.4.1
   Lipoamide + 2-Hydroxyethyl-ThPP <=> TPP + S-Acetyldihydrolipoamide  (cytosol)
   Genes: lpc:LPC_0980 or lpn:lpg1559 or lpn:lpg1504

7. Pyruvate Decarboxylase, Putative (rxn31365_c), EC 4.1.1.1
   2-Hydroxyethyl-ThPP <=> TPP + Acetaldehyde  (cytosol)
   Genes: lpn:lpg1155

8. ALCOHOL-DEHYDROG-RXN (rxn38034_c), EC 1.1.1.1, 1.1.1.71
   Ethanol + NAD <=> Acetaldehyde + NADH + H+  (cytosol)
   Genes: lph:LPV_2819 or reh:H16_B1699 or paej:H70737_30070 or efq:DR75_2149 or ret:RHE_CH02884

9. Aldehyde Dehydrogenase, Putative (Aldh) (rxn31362_c), EC 1.2.1.3, 1.2.1.5
   H2O + NAD + Acetaldehyde <=> NADH + Acetate + 2 H+  (cytosol)
   Genes: bxe:Bxe_A0172 or lpf:lpl1304

10. Acetyl-Coa Synthetase (rxn30338_c), EC 6.2.1.1
   ATP + CoA + Acetate => PPi + AMP + Acetyl-CoA + H+  (cytosol)
   Genes: lpo:LPO_0135 or lok:Loa_02491

11. DIHYDLIPACETRANS-RXN (rxn38077_c), EC 2.3.1.12
   Acetyl-CoA + Dihydrolipoamide <=> CoA + S-Acetyldihydrolipoamide  (cytosol)
   Genes: lpc:LPC_0922 or dor:Desor_4331 or lpc:LPC_0982

12. pyruvate synthase (rxn35453_c), EC 1.2.7.-, 1.2.7.1
   CoA + Pyruvate + 2 Oxidizedferredoxin <=> CO2 + Acetyl-CoA + H+ + 2 Reducedferredoxin  (cytosol)
   Genes: lpc:LPC_2341 or lpc:LPC_2342

13. Acetate--Coa Ligase (Adp-Forming) (rxn31758_c), EC 6.2.1.13
   ATP + CoA + Acetate <=> ADP + Phosphate + Acetyl-CoA  (cytosol)
   Genes: rto:RTO_07190

14. Itp:Oxaloacetate Carboxy-Lyase (Adding Itp; Phosphoenolpyruvate-Forming) (rxn00519_c), EC 4.1.1.32
   Oxaloacetate + ITP => CO2 + Phosphoenolpyruvate + IDP  (cytosol)
   Genes: tbm:BK010_04020

15. Enzyme N6-(Dihydrolipoyl)Lysine:Nad+ Oxidoreductase; Dihydrolipoyl Dehydrogenase (rxn31329_c), EC 1.8.1.4
   Dihydrolipoamide-E + NAD <=> Enzyme N6-(lipoyl)lysine + NADH + H+  (cytosol)
   Genes: tfr:BR63_11035 or crs:FQB35_02735 or lph:LPV_1634

16. ATP:alpha-D-glucose 6-phosphotransferase (rxn38359_c), EC 2.7.1.1, 2.7.1.2
   ATP + ALPHA-D-GLUCOSE <=> ADP + H+ + 6-O-phosphonato-alpha-D-glucopyranose  (cytosol)
   Genes: lph:LPV_0520

17. RXN-6182 (rxn38399_c), EC 5.3.1.9
   6-O-phosphonato-alpha-D-glucopyranose <=> 6-O-phosphonato-beta-D-fructofuranose  (cytosol)
   Genes: lpn:lpg0759

18. 6-phosphofructokinase (rxn38004_c), EC 2.7.1.11
   ATP + 6-O-phosphonato-beta-D-fructofuranose <=> ADP + H+ + 1,6-di-O-phosphonato-beta-D-fructofuranose  (cytosol)
   Genes: lpf:lpl1877

19. 1,6-Diphosphofructose aldolase (rxn38097_c), EC 4.1.2.13
   1,6-di-O-phosphonato-beta-D-fructofuranose <=> Glycerone-phosphate + Glyceraldehyde3-phosphate  (cytosol)
   Genes: lph:LPV_0572

20. Triosephosphate Isomerase (rxn33035_c), EC 5.3.1.1
   Glyceraldehyde3-phosphate <=> Glycerone-phosphate  (cytosol)
   Genes: lpn:lpg2792

21. 3-phosphoglyceraldehyde dehydrogenase (rxn38113_c), EC 1.2.1.12, 1.2.1.59
   NAD + Phosphate + Glyceraldehyde3-phosphate <=> NADH + H+ + 1,3-Bisphospho-D-glycerate  (cytosol)
   Genes: lph:LPV_0156

22. 3-PGK (rxn38257_c), EC 2.7.2.3
   ATP + 3-Phosphoglycerate <=> ADP + 1,3-Bisphospho-D-glycerate  (cytosol)
   Genes: lph:LPV_0155

23. Glucokinase (rxn33404_c), EC 2.7.1.1, 2.7.1.2
   ATP + beta-D-Glucose <=> ADP + H+ + beta-D-Glucose 6-phosphate  (cytosol)
   Genes: lph:LPV_0520

24. Glucose-6-Phosphate Isomerase (rxn34220_c), EC 5.1.3.15, 5.3.1.9
   D-glucose-6-phosphate <=> beta-D-Glucose 6-phosphate  (cytosol)
   Genes: lpn:lpg0759 or xsa:SB85_13350 or slm:BIZ42_09255

25. Glucose-6-Phosphate Isomerase (rxn33486_c), EC 5.3.1.9
   beta-D-Glucose 6-phosphate <=> D-fructose-6-phosphate  (cytosol)
   Genes: lpn:lpg0759

26. Phosphoglucomutase (rxn33867_c), EC 5.4.2.2, 5.4.2.5
   Glucose-1-phosphate <=> D-glucose-6-phosphate  (cytosol)
   Genes: lph:LPV_2811 or salx:SALLE_v1c03860